rk_A_aegypti (natJimenez/eukaryo_methods): Aminoacyl-tRNA biosynthesis
Organism: an organism or community that the file does not name
22 reactions and 56 genes.
The model file names no subsystems; reactions are grouped by the subsystem or pathway that their identifiers have in BiGG, VMH, KEGG or MetaCyc, so a group may be only a fragment of its pathway.

1. L-Tyrosine:tRNA(Tyr) ligase (AMP-forming) (MNXR146616), EC 6.1.1.1
   ATP + L-Tyrosine + tRNA(Tyr) → Diphosphate + AMP + L-Tyrosyl-tRNA(Tyr)  (system)
   Genes: XP_001657882.2 or XP_021703231.1
   Rhea 10223; KEGG R02918
   Note: Included by getKEGGModelForOrganism (using HMMs)

2. L-Alanine:tRNA(Ala) ligase (AMP-forming) (MNXR147980), EC 6.1.1.7
   ATP + L-Alanine + tRNA(Ala) → Diphosphate + AMP + L-Alanyl-tRNA  (system)
   Genes: XP_001658296.1 or XP_001659327.1
   Rhea 12543; KEGG R03038
   Note: Included by getKEGGModelForOrganism (using HMMs)

3. L-Arginine:tRNA(Arg) ligase (AMP-forming) (MNXR153018), EC 6.1.1.19
   ATP + L-Arginine + tRNA(Arg) → Diphosphate + AMP + L-Arginyl-tRNA(Arg)  (system)
   Genes: XP_001658908.2 or XP_001664040.1 or XP_021705169.1
   Rhea 20304; KEGG R03646
   Note: Included by getKEGGModelForOrganism (using HMMs)

4. L-Asparagine:tRNA(Asn) ligase (AMP-forming) (MNXR153028), EC 6.1.1.22
   ATP + L-Asparagine + tRNA(Asn) → Diphosphate + AMP + L-Asparaginyl-tRNA(Asn)  (system)
   Genes: XP_001661824.1 or XP_001652096.1
   Rhea 11183; KEGG R03648
   Note: Included by getKEGGModelForOrganism (using HMMs)

5. Asp-tRNA(Asn):L-glutamine amido-ligase (ADP-forming) (MNXR153024), EC 6.3.5.6
   ADP + Orthophosphate + L-Glutamate + L-Asparaginyl-tRNA(Asn) → H2O + ATP + L-Glutamine + L-Aspartyl-tRNA(Asn)  (system)
   Genes: XP_001655938.2 or XP_001654104.2
   Rhea 14516; KEGG R04212
   Note: Included by getKEGGModelForOrganism (using HMMs)

6. L-Glutamine:tRNA(Gln) ligase (AMP-forming) (MNXR145061), EC 6.1.1.18
   ATP + L-Glutamine + tRNA(Gln) ⇌ Diphosphate + AMP + Glutaminyl-tRNA  (system)
   Genes: XP_001661633.1 or XP_021709392.1 or XP_021709393.1 or XP_021709394.1
   Rhea 20124; KEGG R03652
   Note: Included by getKEGGModelForOrganism (using HMMs)

7. Glu-tRNA(Gln):L-glutamine amido-ligase(ADP-forming) (MNXR145056), EC 6.3.5.7
   ADP + Orthophosphate + L-Glutamate + Glutaminyl-tRNA ⇌ H2O + ATP + L-Glutamine + L-Glutamyl-tRNA(Gln)  (system)
   Genes: XP_001655938.2 or XP_001654104.2
   Rhea 17524; KEGG R03905
   Note: Included by getKEGGModelForOrganism (using HMMs)

8. L-Cysteine:tRNA(Cys) ligase (AMP-forming) (MNXR153295), EC 6.1.1.16
   ATP + L-Cysteine + tRNA(Cys) → Diphosphate + AMP + L-Cysteinyl-tRNA(Cys)  (system)
   Genes: XP_001648945.2 or XP_021706185.1
   Rhea 17776; KEGG R03650
   Note: Included by getKEGGModelForOrganism (using HMMs)

9. glycine:tRNA(Gly) ligase (AMP-forming) (MNXR145097), EC 6.1.1.14
   ATP + Glycine + tRNA(Gly) → Diphosphate + AMP + Glycyl-tRNA(Gly)  (system)
   Genes: XP_001651394.2 or XP_021703521.1 or XP_021703522.1 or XP_021703523.1
   Rhea 16016; KEGG R03654
   Note: Included by getKEGGModelForOrganism (using HMMs)

10. L-Histidine:tRNA(His) ligase (AMP-forming) (MNXR145211), EC 6.1.1.21
   ATP + L-Histidine + tRNA(His) → Diphosphate + AMP + L-Histidyl-tRNA(His)  (system)
   Genes: XP_001654585.1 or XP_021712952.1
   Rhea 17316; KEGG R03655
   Note: Included by getKEGGModelForOrganism (using HMMs)

11. L-Isoleucine:tRNA(Ile) ligase (AMP-forming) (MNXR145293), EC 6.1.1.5
   ATP + L-Isoleucine + tRNA(Ile) → Diphosphate + AMP + L-Isoleucyl-tRNA(Ile)  (system)
   Genes: XP_001656071.2 or XP_021713032.1
   Rhea 11063; KEGG R03656
   Note: Included by getKEGGModelForOrganism (using HMMs)

12. L-Leucine:tRNA(Leu) ligase (AMP-forming) (MNXR145430), EC 6.1.1.4
   ATP + L-Leucine + tRNA(Leu) → Diphosphate + AMP + L-Leucyl-tRNA  (system)
   Genes: XP_001657794.2 or XP_021705623.1 or XP_001658155.1
   Rhea 11691; KEGG R03657
   Note: Included by getKEGGModelForOrganism (using HMMs)

13. L-lysine:tRNALys ligase (AMP-forming) (MNXR145483), EC 6.1.1.6
   ATP + L-Lysine + tRNA(Lys) → Diphosphate + AMP + L-Lysyl-tRNA  (system)
   Genes: XP_021697661.1 or XP_021697607.1
   Rhea 20795; KEGG R03658
   Note: Included by getKEGGModelForOrganism (using HMMs)

14. L-Methionine:tRNAMet ligase (AMP-forming) (MNXR145598), EC 6.1.1.10
   ATP + L-Methionine + tRNA(Met) → Diphosphate + AMP + L-Methionyl-tRNA  (system)
   Genes: XP_001649418.2 or XP_001647993.2
   Rhea 13484; KEGG R03659
   Note: Included by getKEGGModelForOrganism (using HMMs)

15. L-Phenylalanine:tRNA(Ala) ligase (AMP-forming) (MNXR145999), EC 6.1.1.20
   ATP + L-Phenylalanine + tRNA(Phe) → Diphosphate + AMP + L-Phenylalanyl-tRNA(Phe)  (system)
   Genes: XP_001648213.2 or XP_001656084.1 or XP_011493203.2 or XP_021706410.1 or XP_021712571.1 or XP_001649522.2
   Rhea 19416; KEGG R03660
   Note: Included by getKEGGModelForOrganism (using HMMs)

16. L-proline:tRNA(Pro) ligase (AMP-forming) (MNXR146135), EC 6.1.1.15
   ATP + L-Proline + tRNA(Pro) → Diphosphate + AMP + L-Prolyl-tRNA(Pro)  (system)
   Genes: XP_001655003.1 or XP_021712876.1
   Rhea 14308; KEGG R03661
   Note: Included by getKEGGModelForOrganism (using HMMs)

17. L-Serine:tRNA(Ser) ligase (AMP-forming) (MNXR146417), EC 6.1.1.11
   ATP + L-Serine + tRNA(Ser) → Diphosphate + AMP + L-Seryl-tRNA(Ser)  (system)
   Genes: XP_001650201.1 or XP_021701584.1 or XP_001652351.2
   Rhea 12295; KEGG R03662
   Note: Included by getKEGGModelForOrganism (using HMMs)

18. L-Threonine:tRNA(Thr) ligase (AMP-forming) (MNXR146546), EC 6.1.1.3
   ATP + L-Threonine + tRNA(Thr) → Diphosphate + AMP + L-Threonyl-tRNA(Thr)  (system)
   Genes: XP_001658309.1 or XP_021703045.1 or XP_021703046.1 or XP_021703047.1
   Rhea 24627; KEGG R03663
   Note: Included by getKEGGModelForOrganism (using HMMs)

19. L-Tryptophan -tRNA(Trp) ligase (AMP-forming) (MNXR146602), EC 6.1.1.2
   ATP + L-Tryptophan + tRNA(Trp) → Diphosphate + AMP + L-Tryptophanyl-tRNA(Trp)  (system)
   Genes: XP_001658036.2 or XP_001663714.2
   Rhea 24083; KEGG R03664
   Note: Included by getKEGGModelForOrganism (using HMMs)

20. L-Valine:tRNAVal ligase (AMP-forming) (MNXR146737), EC 6.1.1.9
   ATP + L-Valine + tRNA(Val) → Diphosphate + AMP + L-Valyl-tRNA(Val)  (system)
   Genes: XP_001648925.2 or XP_001648027.2
   Rhea 10707; KEGG R03665
   Note: Included by getKEGGModelForOrganism (using HMMs)

21. L-Aspartate:tRNA(Asp) ligase (AMP-forming) (MNXR153040), EC 6.1.1.12, 6.1.1.23
   ATP + L-Aspartate + tRNA(Asp) → Diphosphate + AMP + L-Aspartyl-tRNA(Asp)  (system)
   Genes: XP_001658298.2 or XP_021703031.1 or XP_021697293.1 or XP_021697294.1 or XP_021697295.1
   Rhea 18352 19652; KEGG R05577
   Note: Included by getKEGGModelForOrganism (using HMMs)

22. L-serine:tRNASec ligase (AMP-forming) (MNXR111783), EC 6.1.1.11
   ATP + L-Serine + tRNA(Sec) → Diphosphate + AMP + L-Seryl-tRNA(Sec)  (system)
   Genes: XP_001650201.1 or XP_021701584.1 or XP_001652351.2
   Rhea 42583; KEGG R08218
   Note: Included by getKEGGModelForOrganism (using HMMs)